Biosynthesis of secondary metabolites - Thioploca ingrica (part 1 of 2)
KEGG pathway tig01110
Organism: Thioploca ingrica (Prokaryotes > Bacteria > other Gammaproteobacteria > Thioploca)
Projected from a reference pathway through KEGG orthologs, so not all of it need apply to this organism.
Class: Pathway map

Valine/isoleucine biosynthesis, pyruvate => valine / 2-oxobutanoate => isoleucine (module M00019, complete in this genome):
Step 1: Pyruvate <=> (S)-2-Acetolactate. (S)-2-Acetolactate + CO2 <=> 2 Pyruvate (R00226, EC 2.2.1.6). Catalysed by acetolactate synthase I/II/III large subunit: THII_2332; acetolactate synthase I/III small subunit: THII_2331.
Step 2: (S)-2-Acetolactate <=> 3-Hydroxy-3-methyl-2-oxobutanoic acid (R05071, EC 1.1.1.86). Catalysed by ketol-acid reductoisomerase: THII_2327.
Step 3: 3-Hydroxy-3-methyl-2-oxobutanoic acid <=> (R)-2,3-Dihydroxy-3-methylbutanoate. (R)-2,3-Dihydroxy-3-methylbutanoate + NADP+ <=> 3-Hydroxy-3-methyl-2-oxobutanoic acid + NADPH + H+ (R04440, EC 1.1.1.86). Catalysed by ketol-acid reductoisomerase: THII_2327.
Alternative to steps 2-3: (S)-2-Acetolactate => (R)-2,3-Dihydroxy-3-methylbutanoate. (R)-2,3-Dihydroxy-3-methylbutanoate + NADP+ <=> (S)-2-Acetolactate + NADPH + H+ (R04439, EC 1.1.1.86). Catalysed by ketol-acid reductoisomerase: THII_2327.
Step 4: (R)-2,3-Dihydroxy-3-methylbutanoate <=> 3-Methyl-2-oxobutanoic acid. (R)-2,3-Dihydroxy-3-methylbutanoate <=> 3-Methyl-2-oxobutanoic acid + H2O (R04441, EC 4.2.1.9). Catalysed by dihydroxy-acid dehydratase: THII_2425.
Step 5: 3-Methyl-2-oxobutanoic acid <=> L-Valine. L-Valine + 2-Oxoglutarate <=> 3-Methyl-2-oxobutanoic acid + L-Glutamate (R01214, EC 2.6.1.42). Catalysed by branched-chain amino acid aminotransferase: THII_0104.
Step 6: New starting compound: 2-Oxobutanoate <=> (S)-2-Aceto-2-hydroxybutanoate. Pyruvate + 2-Oxobutanoate <=> (S)-2-Aceto-2-hydroxybutanoate + CO2 (R08648, EC 2.2.1.6). Catalysed by acetolactate synthase I/II/III large subunit: THII_2332; acetolactate synthase I/III small subunit: THII_2331.
Step 7: (S)-2-Aceto-2-hydroxybutanoate <=> (R)-3-Hydroxy-3-methyl-2-oxopentanoate (R05069, EC 1.1.1.86). Catalysed by ketol-acid reductoisomerase: THII_2327.
Step 8: (R)-3-Hydroxy-3-methyl-2-oxopentanoate <=> (R)-2,3-Dihydroxy-3-methylpentanoate. (R)-2,3-Dihydroxy-3-methylpentanoate + NADP+ <=> (R)-3-Hydroxy-3-methyl-2-oxopentanoate + NADPH + H+ (R05068, EC 1.1.1.86). Catalysed by ketol-acid reductoisomerase: THII_2327.
Step 9: (R)-2,3-Dihydroxy-3-methylpentanoate <=> (S)-3-Methyl-2-oxopentanoic acid. (R)-2,3-Dihydroxy-3-methylpentanoate <=> (S)-3-Methyl-2-oxopentanoic acid + H2O (R05070, EC 4.2.1.9). Catalysed by dihydroxy-acid dehydratase: THII_2425.
Step 10: (S)-3-Methyl-2-oxopentanoic acid <=> L-Isoleucine. L-Isoleucine + 2-Oxoglutarate <=> (S)-3-Methyl-2-oxopentanoic acid + L-Glutamate (R02199, EC 2.6.1.42). Catalysed by branched-chain amino acid aminotransferase: THII_0104.

Riboflavin biosynthesis, plants and bacteria, GTP => riboflavin/FMN/FAD (module M00125, complete in this genome):
Step 1: GTP <=> 2,5-Diamino-6-(5-phospho-D-ribosylamino)pyrimidin-4(3H)-one. GTP + 4 H2O <=> Formate + 2,5-Diamino-6-(5-phospho-D-ribosylamino)pyrimidin-4(3H)-one + 2 Orthophosphate (R00425, EC 3.5.4.25). Catalysed by 3,4-dihydroxy 2-butanone 4-phosphate synthase / GTP cyclohydrolase II: THII_2757.
Step 2: 2,5-Diamino-6-(5-phospho-D-ribosylamino)pyrimidin-4(3H)-one <=> 5-Amino-6-(5'-phosphoribosylamino)uracil. 2,5-Diamino-6-(5-phospho-D-ribosylamino)pyrimidin-4(3H)-one + H2O <=> 5-Amino-6-(5'-phosphoribosylamino)uracil + Ammonia (R03459, EC 3.5.4.26). Catalysed by diaminohydroxyphosphoribosylaminopyrimidine deaminase / 5-amino-6-(5-phosphoribosylamino)uracil reductase: THII_0596.
Step 3: 5-Amino-6-(5'-phosphoribosylamino)uracil <=> 5-Amino-6-(5'-phospho-D-ribitylamino)uracil. 5-Amino-6-(5'-phospho-D-ribitylamino)uracil + NADP+ <=> 5-Amino-6-(5'-phosphoribosylamino)uracil + NADPH + H+ (R03458, EC 1.1.1.193). Catalysed by diaminohydroxyphosphoribosylaminopyrimidine deaminase / 5-amino-6-(5-phosphoribosylamino)uracil reductase: THII_0596.
Step 4: 5-Amino-6-(5'-phospho-D-ribitylamino)uracil <=> 5-Amino-6-(1-D-ribitylamino)uracil. 5-Amino-6-(5'-phospho-D-ribitylamino)uracil + H2O <=> 5-Amino-6-(1-D-ribitylamino)uracil + Orthophosphate (R07280, EC 3.1.3.104). Catalysed by FMN hydrolase / 5-amino-6-(5-phospho-D-ribitylamino)uracil phosphatase: THII_1513.
Step 5: New starting compound: D-Ribulose 5-phosphate <=> L-3,4-Dihydroxybutan-2-one 4-phosphate. D-Ribulose 5-phosphate <=> L-3,4-Dihydroxybutan-2-one 4-phosphate + Formate (R07281, EC 4.1.99.12). Catalysed by 3,4-dihydroxy 2-butanone 4-phosphate synthase / GTP cyclohydrolase II: THII_2757.
Step 6: 5-Amino-6-(1-D-ribitylamino)uracil + L-3,4-Dihydroxybutan-2-one 4-phosphate <=> 6,7-Dimethyl-8-(D-ribityl)lumazine. 5-Amino-6-(1-D-ribitylamino)uracil + L-3,4-Dihydroxybutan-2-one 4-phosphate <=> 6,7-Dimethyl-8-(D-ribityl)lumazine + 2 H2O + Orthophosphate (R04457, EC 2.5.1.78). Catalysed by 6,7-dimethyl-8-ribityllumazine synthase: THII_2756.
Step 7: 6,7-Dimethyl-8-(D-ribityl)lumazine <=> Riboflavin. 2 6,7-Dimethyl-8-(D-ribityl)lumazine <=> Riboflavin + 5-Amino-6-(1-D-ribitylamino)uracil (R00066, EC 2.5.1.9). Catalysed by riboflavin synthase: THII_2935.
Step 8: Riboflavin <=> FMN. ATP + Riboflavin <=> ADP + FMN (R00549, EC 2.7.1.26). Catalysed by riboflavin kinase / FMN adenylyltransferase: THII_1773.
Step 9: FMN <=> FAD. ATP + FMN <=> Diphosphate + FAD (R00161, EC 2.7.7.2). Catalysed by riboflavin kinase / FMN adenylyltransferase: THII_1773.

Heme biosynthesis, plants and bacteria, glutamate => heme (module M00121, complete in this genome):
Step 1: L-Glutamate <=> L-Glutamyl-tRNA(Glu). tRNA(Glu) + L-Glutamate + ATP <=> L-Glutamyl-tRNA(Glu) + Diphosphate + AMP (R05578, EC 6.1.1.17). Catalysed by glutamyl-tRNA synthetase: THII_1876.
Step 2: L-Glutamyl-tRNA(Glu) <=> (S)-4-Amino-5-oxopentanoate. L-Glutamyl-tRNA(Glu) + NADPH + H+ <=> (S)-4-Amino-5-oxopentanoate + tRNA(Glu) + NADP+ (R04109, EC 1.2.1.70). Catalysed by glutamyl-tRNA reductase: THII_2841.
Step 3: (S)-4-Amino-5-oxopentanoate <=> 5-Aminolevulinate. 5-Aminolevulinate <=> (S)-4-Amino-5-oxopentanoate (R02272, EC 5.4.3.8). Catalysed by glutamate-1-semialdehyde 2,1-aminomutase: THII_0726.
Step 4: 5-Aminolevulinate <=> Porphobilinogen. 2 5-Aminolevulinate <=> Porphobilinogen + 2 H2O (R00036, EC 4.2.1.24). Catalysed by porphobilinogen synthase: THII_0152.
Step 5: Porphobilinogen <=> Hydroxymethylbilane. 4 Porphobilinogen + H2O <=> Hydroxymethylbilane + 4 Ammonia (R00084, EC 2.5.1.61). Catalysed by hydroxymethylbilane synthase: THII_3233.
Step 6: Hydroxymethylbilane <=> Uroporphyrinogen III. Hydroxymethylbilane <=> Uroporphyrinogen III + H2O (R03165, EC 4.2.1.75). Catalysed by uroporphyrinogen-III synthase: THII_3743.
Step 7: Uroporphyrinogen III <=> Coproporphyrinogen III. Uroporphyrinogen III <=> Coproporphyrinogen III + 4 CO2 (R03197, EC 4.1.1.37). Catalysed by uroporphyrinogen decarboxylase: THII_1278.
Step 8: Coproporphyrinogen III <=> Protoporphyrinogen IX. Coproporphyrinogen III + 2 S-Adenosyl-L-methionine <=> Protoporphyrinogen IX + 2 CO2 + 2 L-Methionine + 2 5'-Deoxyadenosine (R06895, EC 1.3.98.3). Catalysed by oxygen-independent coproporphyrinogen III oxidase: THII_0102.
Step 9: Protoporphyrinogen IX => Protoporphyrin. Protoporphyrinogen IX + 3 Acceptor <=> Protoporphyrin + 3 Reduced acceptor (R12605, EC 1.3.99.-). Catalysed by protoporphyrinogen IX oxidase: THII_3410.
Step 10: Protoporphyrin <=> Heme. Protoporphyrin + Fe2+ <=> Heme + 2 H+ (R00310, EC 4.98.1.1). Catalysed by protoporphyrin/coproporphyrin ferrochelatase: THII_3715.

Siroheme biosynthesis, glutamyl-tRNA => siroheme (module M00846, complete in this genome):
Step 1: L-Glutamyl-tRNA(Glu) <=> (S)-4-Amino-5-oxopentanoate. Reaction R04109 (THII_2841), as in step 2 of module M00121.
Step 2: (S)-4-Amino-5-oxopentanoate <=> 5-Aminolevulinate. Reaction R02272 (THII_0726), as in step 3 of module M00121.
Step 3: 5-Aminolevulinate <=> Porphobilinogen. Reaction R00036 (THII_0152), as in step 4 of module M00121.
Step 4: Porphobilinogen <=> Hydroxymethylbilane. Reaction R00084 (THII_3233), as in step 5 of module M00121.
Step 5: Hydroxymethylbilane <=> Uroporphyrinogen III. Reaction R03165 (THII_3743), as in step 6 of module M00121.
Step 6: Uroporphyrinogen III <=> Precorrin 2. 2 S-Adenosyl-L-methionine + Uroporphyrinogen III <=> 2 S-Adenosyl-L-homocysteine + Precorrin 2 (R03194, EC 2.1.1.107). Catalysed by uroporphyrin-III C-methyltransferase / precorrin-2 dehydrogenase / sirohydrochlorin ferrochelatase: THII_0982.
Step 7: Precorrin 2 <=> Sirohydrochlorin. Precorrin 2 + NAD+ <=> Sirohydrochlorin + NADH + H+ (R03947, EC 1.3.1.76). Catalysed by uroporphyrin-III C-methyltransferase / precorrin-2 dehydrogenase / sirohydrochlorin ferrochelatase: THII_0982.
Step 8: Sirohydrochlorin <=> Siroheme. Siroheme + 2 H+ <=> Fe2+ + Sirohydrochlorin (R02864, EC 4.99.1.4). Catalysed by uroporphyrin-III C-methyltransferase / precorrin-2 dehydrogenase / sirohydrochlorin ferrochelatase: THII_0982.

Shikimate pathway, phosphoenolpyruvate + erythrose-4P => chorismate (module M00022, complete in this genome):
Step 1: Phosphoenolpyruvate + D-Erythrose 4-phosphate <=> 2-Dehydro-3-deoxy-D-arabino-heptonate 7-phosphate. Phosphoenolpyruvate + D-Erythrose 4-phosphate + H2O <=> 2-Dehydro-3-deoxy-D-arabino-heptonate 7-phosphate + Orthophosphate (R01826, EC 2.5.1.54). Catalysed by 3-deoxy-7-phosphoheptulonate synthase: THII_0069, THII_3285.
Step 2: 2-Dehydro-3-deoxy-D-arabino-heptonate 7-phosphate <=> 3-Dehydroquinate. 2-Dehydro-3-deoxy-D-arabino-heptonate 7-phosphate <=> 3-Dehydroquinate + Orthophosphate (R03083, EC 4.2.3.4). Catalysed by 3-dehydroquinate synthase: THII_3421.
Step 3: 3-Dehydroquinate <=> 3-Dehydroshikimate. 3-Dehydroquinate <=> 3-Dehydroshikimate + H2O (R03084, EC 4.2.1.10). Catalysed by 3-dehydroquinate dehydratase II: THII_3224.
Step 4: 3-Dehydroshikimate <=> Shikimate. Shikimate + NADP+ <=> 3-Dehydroshikimate + NADPH + H+ (R02413, EC 1.1.1.25). Catalysed by shikimate dehydrogenase: THII_0952.
Step 5: Shikimate <=> Shikimate 3-phosphate. ATP + Shikimate <=> ADP + Shikimate 3-phosphate (R02412, EC 2.7.1.71). Catalysed by shikimate kinase: THII_3422.
Step 6: Shikimate 3-phosphate <=> 5-O-(1-Carboxyvinyl)-3-phosphoshikimate. Phosphoenolpyruvate + Shikimate 3-phosphate <=> Orthophosphate + 5-O-(1-Carboxyvinyl)-3-phosphoshikimate (R03460, EC 2.5.1.19). Catalysed by 3-phosphoshikimate 1-carboxyvinyltransferase: THII_0032.
Step 7: 5-O-(1-Carboxyvinyl)-3-phosphoshikimate <=> Chorismate. 5-O-(1-Carboxyvinyl)-3-phosphoshikimate <=> Chorismate + Orthophosphate (R01714, EC 4.2.3.5). Catalysed by chorismate synthase: THII_3864.

Tryptophan biosynthesis, chorismate => tryptophan (module M00023, complete in this genome):
Step 1: Chorismate <=> Anthranilate. Chorismate + Ammonia <=> Anthranilate + Pyruvate + H2O (R00985, EC 4.1.3.27). Catalysed by anthranilate synthase component I: THII_3700; anthranilate synthase component II: THII_1977. Alternatively: Chorismate + L-Glutamine <=> Anthranilate + Pyruvate + L-Glutamate (R00986, EC 4.1.3.27). Catalysed by anthranilate synthase component I: THII_3700; anthranilate synthase component II: THII_1977.
Step 2: Anthranilate <=> N-(5-Phospho-D-ribosyl)anthranilate. N-(5-Phospho-D-ribosyl)anthranilate + Diphosphate <=> Anthranilate + 5-Phospho-alpha-D-ribose 1-diphosphate (R01073, EC 2.4.2.18). Catalysed by anthranilate phosphoribosyltransferase: THII_3624.
Step 3: N-(5-Phospho-D-ribosyl)anthranilate <=> 1-(2-Carboxyphenylamino)-1-deoxy-D-ribulose 5-phosphate (R03509, EC 5.3.1.24). Catalysed by phosphoribosylanthranilate isomerase: THII_2960.
Step 4: 1-(2-Carboxyphenylamino)-1-deoxy-D-ribulose 5-phosphate <=> Indoleglycerol phosphate. 1-(2-Carboxyphenylamino)-1-deoxy-D-ribulose 5-phosphate <=> Indoleglycerol phosphate + CO2 + H2O (R03508, EC 4.1.1.48). Catalysed by indole-3-glycerol phosphate synthase: THII_3623.
Step 5: Indoleglycerol phosphate <=> L-Tryptophan. L-Serine + Indoleglycerol phosphate <=> L-Tryptophan + D-Glyceraldehyde 3-phosphate + H2O (R02722, EC 4.2.1.20). Catalysed by tryptophan synthase alpha chain: THII_2959; tryptophan synthase beta chain: THII_2960; tryptophan synthase beta chain: THII_1420.

Glyoxylate cycle (module M00012, complete in this genome):
Step 1: Acetyl-CoA + Oxaloacetate <=> Citrate. Citrate + CoA <=> Acetyl-CoA + H2O + Oxaloacetate (R00351, EC 2.3.3.1). Catalysed by citrate synthase: THII_3783.
Step 2: Citrate <=> cis-Aconitate. Citrate <=> cis-Aconitate + H2O (R01325, EC 4.2.1.3). Catalysed by aconitate hydratase 2 / 2-methylisocitrate dehydratase: THII_1862.
Step 3: cis-Aconitate <=> Isocitrate. Isocitrate <=> cis-Aconitate + H2O (R01900, EC 4.2.1.3). Catalysed by aconitate hydratase 2 / 2-methylisocitrate dehydratase: THII_1862.
Step 4: Isocitrate <=> Glyoxylate. Isocitrate <=> Succinate + Glyoxylate (R00479, EC 4.1.3.1). Catalysed by isocitrate/methylisocitrate lyase: THII_0533.
Step 5: Acetyl-CoA + Glyoxylate <=> (S)-Malate. (S)-Malate + CoA <=> Acetyl-CoA + H2O + Glyoxylate (R00472, EC 2.3.3.9). Catalysed by malate synthase: THII_0534.
Step 6: (S)-Malate <=> Oxaloacetate. (S)-Malate + NAD+ <=> Oxaloacetate + NADH + H+ (R00342, EC 1.1.1.37). Catalysed by malate dehydrogenase: THII_3446.

Threonine biosynthesis, aspartate => homoserine => threonine (module M00018, complete in this genome):
Step 1: L-Aspartate <=> 4-Phospho-L-aspartate. ATP + L-Aspartate <=> ADP + 4-Phospho-L-aspartate (R00480, EC 2.7.2.4). Catalysed by aspartate kinase: THII_0196.
Step 2: 4-Phospho-L-aspartate <=> L-Aspartate 4-semialdehyde. L-Aspartate 4-semialdehyde + Orthophosphate + NADP+ <=> 4-Phospho-L-aspartate + NADPH + H+ (R02291, EC 1.2.1.11). Catalysed by aspartate-semialdehyde dehydrogenase: THII_1032.
Step 3: L-Aspartate 4-semialdehyde <=> L-Homoserine. L-Homoserine + NAD+ <=> L-Aspartate 4-semialdehyde + NADH + H+ (R01773, EC 1.1.1.3). Catalysed by homoserine dehydrogenase: THII_3397. Alternatively: L-Homoserine + NADP+ <=> L-Aspartate 4-semialdehyde + NADPH + H+ (R01775, EC 1.1.1.3). Catalysed by homoserine dehydrogenase: THII_3397.
Step 4: L-Homoserine <=> O-Phospho-L-homoserine. ATP + L-Homoserine <=> ADP + O-Phospho-L-homoserine (R01771, EC 2.7.1.39). Catalysed by homoserine kinase type II: THII_1599.
Step 5: O-Phospho-L-homoserine <=> L-Threonine. O-Phospho-L-homoserine + H2O <=> L-Threonine + Orthophosphate (R01466, EC 4.2.3.1). Catalysed by threonine synthase: THII_2480.

Pantothenate biosynthesis, valine/L-aspartate => pantothenate (module M00119, complete in this genome):
Step 1: L-Valine <=> 3-Methyl-2-oxobutanoic acid. Reaction R01214 (THII_0104), as in step 5 of module M00019.
Step 2: 3-Methyl-2-oxobutanoic acid <=> 2-Dehydropantoate. 5,10-Methylenetetrahydrofolate + 3-Methyl-2-oxobutanoic acid + H2O <=> Tetrahydrofolate + 2-Dehydropantoate (R01226, EC 2.1.2.11). Catalysed by 3-methyl-2-oxobutanoate hydroxymethyltransferase: THII_1562.
Step 3: 2-Dehydropantoate <=> (R)-Pantoate. (R)-Pantoate + NADP+ <=> 2-Dehydropantoate + NADPH + H+ (R02472, EC 1.1.1.169). Catalysed by 2-dehydropantoate 2-reductase: THII_1880.
Step 4: New starting compound: L-Aspartate <=> beta-Alanine. L-Aspartate <=> beta-Alanine + CO2 (R00489, EC 4.1.1.11). Catalysed by aspartate 1-decarboxylase: THII_3869.
Step 5: (R)-Pantoate + beta-Alanine <=> Pantothenate. ATP + (R)-Pantoate + beta-Alanine <=> AMP + Diphosphate + Pantothenate (R02473, EC 6.3.2.1). Catalysed by pantoate--beta-alanine ligase: THII_0663.

Leucine biosynthesis, 2-oxoisovalerate => 2-oxoisocaproate (module M00432, complete in this genome):
Step 1: 3-Methyl-2-oxobutanoic acid + Acetyl-CoA <=> alpha-Isopropylmalate. alpha-Isopropylmalate + CoA <=> Acetyl-CoA + 3-Methyl-2-oxobutanoic acid + H2O (R01213, EC 2.3.3.13). Catalysed by 2-isopropylmalate synthase: THII_3897.
Step 2: alpha-Isopropylmalate <=> (2R,3S)-3-Isopropylmalate. alpha-Isopropylmalate <=> 2-Isopropylmaleate + H2O (R03968, EC 4.2.1.33). Catalysed by 3-isopropylmalate/(R)-2-methylmalate dehydratase large subunit: THII_1823; 3-isopropylmalate/(R)-2-methylmalate dehydratase small subunit: THII_1030. Then: (2R,3S)-3-Isopropylmalate <=> 2-Isopropylmaleate + H2O (R04001, EC 4.2.1.33). Catalysed by 3-isopropylmalate/(R)-2-methylmalate dehydratase large subunit: THII_1823; 3-isopropylmalate/(R)-2-methylmalate dehydratase small subunit: THII_1030.
Step 3: (2R,3S)-3-Isopropylmalate => 4-Methyl-2-oxopentanoate. (2R,3S)-3-Isopropylmalate + NAD+ <=> (2S)-2-Isopropyl-3-oxosuccinate + NADH + H+ (R04426, EC 1.1.1.85). Catalysed by 3-isopropylmalate dehydrogenase: THII_1031. Then: 4-Methyl-2-oxopentanoate + CO2 <=> (2S)-2-Isopropyl-3-oxosuccinate (R01652). Non-enzymatic.

dTDP-L-Rha biosynthesis, Glc-1P => dTDP-L-Rha (module M00793, complete in this genome):
Step 1: D-Glucose 1-phosphate <=> dTDP-glucose. dTTP + D-Glucose 1-phosphate <=> Diphosphate + dTDP-glucose (R02328, EC 2.7.7.24). Catalysed by glucose-1-phosphate thymidylyltransferase: THII_1346.
Step 2: dTDP-glucose <=> dTDP-4-oxo-6-deoxy-D-glucose. dTDP-glucose <=> dTDP-4-oxo-6-deoxy-D-glucose + H2O (R06513, EC 4.2.1.46). Catalysed by dTDP-glucose 4,6-dehydratase: THII_1347.
Step 3: dTDP-4-oxo-6-deoxy-D-glucose <=> dTDP-4-dehydro-beta-L-rhamnose (R06514, EC 5.1.3.13). Catalysed by dTDP-4-dehydrorhamnose 3,5-epimerase: THII_1345.
Step 4: dTDP-4-dehydro-beta-L-rhamnose <=> dTDP-L-rhamnose. dTDP-L-rhamnose + NADP+ <=> dTDP-4-dehydro-beta-L-rhamnose + NADPH + H+ (R02777, EC 1.1.1.133). Catalysed by dTDP-4-dehydrorhamnose reductase: THII_1273.

Histidine biosynthesis, PRPP => histidine (module M00026, partly present):
Step 1: 5-Phospho-alpha-D-ribose 1-diphosphate <=> 1-(5-Phospho-D-ribosyl)-ATP. 1-(5-Phospho-D-ribosyl)-ATP + Diphosphate <=> ATP + 5-Phospho-alpha-D-ribose 1-diphosphate (R01071, EC 2.4.2.17). Catalysed by ATP phosphoribosyltransferase: THII_0365; ATP phosphoribosyltransferase regulatory subunit: THII_2395.
Step 2: 1-(5-Phospho-D-ribosyl)-ATP <=> Phosphoribosyl-AMP. 1-(5-Phospho-D-ribosyl)-ATP + H2O <=> Phosphoribosyl-AMP + Diphosphate (R04035, EC 3.6.1.31). Catalysed by phosphoribosyl-ATP pyrophosphohydrolase: THII_1336.
Step 3: Phosphoribosyl-AMP <=> 5-(5-Phospho-D-ribosylaminoformimino)-1-(5-phosphoribosyl)-imidazole-4-carboxamide. Phosphoribosyl-AMP + H2O <=> 5-(5-Phospho-D-ribosylaminoformimino)-1-(5-phosphoribosyl)-imidazole-4-carboxamide (R04037, EC 3.5.4.19). Catalysed by phosphoribosyl-AMP cyclohydrolase: THII_0951.
Step 4: 5-(5-Phospho-D-ribosylaminoformimino)-1-(5-phosphoribosyl)-imidazole-4-carboxamide <=> N-(5'-Phospho-D-1'-ribulosylformimino)-5-amino-1-(5''-phospho-D-ribosyl)-4-imidazolecarboxamide (R04640, EC 5.3.1.16). Catalysed by phosphoribosylformimino-5-aminoimidazole carboxamide ribotide isomerase: THII_1333.
Step 5: N-(5'-Phospho-D-1'-ribulosylformimino)-5-amino-1-(5''-phospho-D-ribosyl)-4-imidazolecarboxamide <=> D-erythro-1-(Imidazol-4-yl)glycerol 3-phosphate. N-(5'-Phospho-D-1'-ribulosylformimino)-5-amino-1-(5''-phospho-D-ribosyl)-4-imidazolecarboxamide + L-Glutamine <=> D-erythro-1-(Imidazol-4-yl)glycerol 3-phosphate + 1-(5'-Phosphoribosyl)-5-amino-4-imidazolecarboxamide + L-Glutamate (R04558, EC 4.3.2.10). Catalysed by imidazole glycerol-phosphate synthase subunit HisF: THII_1334; imidazole glycerol-phosphate synthase subunit HisH: THII_0805.
Step 6: D-erythro-1-(Imidazol-4-yl)glycerol 3-phosphate <=> 3-(Imidazol-4-yl)-2-oxopropyl phosphate. Reaction R03457. No gene is listed for this step.
Step 7: 3-(Imidazol-4-yl)-2-oxopropyl phosphate <=> L-Histidinol phosphate. L-Histidinol phosphate + 2-Oxoglutarate <=> 3-(Imidazol-4-yl)-2-oxopropyl phosphate + L-Glutamate (R03243, EC 2.6.1.9). Catalysed by histidinol-phosphate aminotransferase: THII_1832, THII_3386.
Step 8: L-Histidinol phosphate <=> L-Histidinol. Reaction R03013. No gene is listed for this step.
Step 9: L-Histidinol <=> L-Histidinal. L-Histidinol + NAD+ <=> L-Histidinal + NADH + H+ (R03012, EC 1.1.1.23). Catalysed by histidinol dehydrogenase: THII_3404.
Step 10: L-Histidinal <=> L-Histidine. L-Histidinal + H2O + NAD+ <=> L-Histidine + NADH + H+ (R01163, EC 1.1.1.23). Catalysed by histidinol dehydrogenase: THII_3404.

Ubiquinone biosynthesis, prokaryotes, chorismate (+ polyprenyl-PP) => ubiquinol (module M00117, partly present):
Step 1: Chorismate <=> 4-Hydroxybenzoate. Reaction R01302. No gene is listed for this step.
Step 2: 4-Hydroxybenzoate + all-trans-Polyprenyl diphosphate <=> 4-Hydroxy-3-polyprenylbenzoate. all-trans-Polyprenyl diphosphate + 4-Hydroxybenzoate <=> 4-Hydroxy-3-polyprenylbenzoate + Diphosphate (R05000, EC 2.5.1.39). Catalysed by 4-hydroxybenzoate polyprenyltransferase: THII_3580.
Step 3: 4-Hydroxy-3-polyprenylbenzoate <=> 2-Polyprenylphenol. 2-Polyprenylphenol + CO2 <=> 4-Hydroxy-3-polyprenylbenzoate (R04985, EC 4.1.1.98). Catalysed by 4-hydroxy-3-polyprenylbenzoate decarboxylase: THII_2343; flavin prenyltransferase: THII_0695.
Step 4: 2-Polyprenylphenol <=> 2-Polyprenyl-6-hydroxyphenol. 2-Polyprenylphenol + NADPH + H+ + Oxygen <=> 2-Polyprenyl-6-hydroxyphenol + NADP+ + H2O (R08768, EC 1.14.13.240). Catalysed by 2-polyprenylphenol 6-hydroxylase: THII_2805.
Step 5: 2-Polyprenyl-6-hydroxyphenol <=> 2-Polyprenyl-6-methoxyphenol. 2-Polyprenyl-6-hydroxyphenol + S-Adenosyl-L-methionine <=> 2-Polyprenyl-6-methoxyphenol + S-Adenosyl-L-homocysteine (R08769, EC 2.1.1.222). Catalysed by 2-polyprenyl-6-hydroxyphenyl methylase / 3-demethylubiquinone-9 3-methyltransferase: THII_0670.
Step 6: 2-Polyprenyl-6-methoxyphenol <=> 2-Methoxy-6-all-trans-polyprenyl-1,4-benzoquinol. 2-Polyprenyl-6-methoxyphenol + Oxygen <=> 2-Methoxy-6-all-trans-polyprenyl-1,4-benzoquinol + H2O (R12658, EC 1.14.13.-). Catalysed by 2-octaprenyl-6-methoxyphenol hydroxylase: THII_0806.
Step 7: 2-Methoxy-6-all-trans-polyprenyl-1,4-benzoquinol <=> 5-Methoxy-2-methyl-3-(all-trans-polyprenyl)benzene-1,4-diol. S-Adenosyl-L-methionine + 2-Methoxy-6-all-trans-polyprenyl-1,4-benzoquinol <=> S-Adenosyl-L-homocysteine + 5-Methoxy-2-methyl-3-(all-trans-polyprenyl)benzene-1,4-diol (R09737, EC 2.1.1.201). Catalysed by demethylmenaquinone methyltransferase / 2-methoxy-6-polyprenyl-1,4-benzoquinol methylase: THII_1595.
Step 8: 5-Methoxy-2-methyl-3-(all-trans-polyprenyl)benzene-1,4-diol <=> 3-Demethylubiquinol. 5-Methoxy-2-methyl-3-(all-trans-polyprenyl)benzene-1,4-diol + Reduced acceptor + Oxygen <=> 3-Demethylubiquinol + Acceptor + H2O (R12067, EC 1.14.99.60). Catalysed by 3-demethoxyubiquinol 3-hydroxylase: THII_2184.
Step 9: 3-Demethylubiquinol <=> Ubiquinol. S-Adenosyl-L-methionine + 3-Demethylubiquinol <=> S-Adenosyl-L-homocysteine + Ubiquinol (R12657, EC 2.1.1.64). Catalysed by 2-polyprenyl-6-hydroxyphenyl methylase / 3-demethylubiquinone-9 3-methyltransferase: THII_0670.

C5 isoprenoid biosynthesis, non-mevalonate pathway (module M00096, partly present):
Step 1: D-Glyceraldehyde 3-phosphate + Pyruvate <=> 1-Deoxy-D-xylulose 5-phosphate. Pyruvate + D-Glyceraldehyde 3-phosphate <=> 1-Deoxy-D-xylulose 5-phosphate + CO2 (R05636, EC 2.2.1.7). Catalysed by 1-deoxy-D-xylulose-5-phosphate synthase: THII_1465.
Step 2: 1-Deoxy-D-xylulose 5-phosphate <=> 2-C-Methyl-D-erythritol 4-phosphate. 2-C-Methyl-D-erythritol 4-phosphate + NADP+ <=> 1-Deoxy-D-xylulose 5-phosphate + NADPH + H+ (R05688, EC 1.1.1.267). Catalysed by 1-deoxy-D-xylulose-5-phosphate reductoisomerase: THII_1741.
Step 3: 2-C-Methyl-D-erythritol 4-phosphate <=> 4-(Cytidine 5'-diphospho)-2-C-methyl-D-erythritol. 2-C-Methyl-D-erythritol 4-phosphate + CTP <=> 4-(Cytidine 5'-diphospho)-2-C-methyl-D-erythritol + Diphosphate (R05633, EC 2.7.7.60). Catalysed by 2-C-methyl-D-erythritol 4-phosphate cytidylyltransferase: THII_0360.
Step 4: 4-(Cytidine 5'-diphospho)-2-C-methyl-D-erythritol <=> 2-Phospho-4-(cytidine 5'-diphospho)-2-C-methyl-D-erythritol. 4-(Cytidine 5'-diphospho)-2-C-methyl-D-erythritol + ATP <=> 2-Phospho-4-(cytidine 5'-diphospho)-2-C-methyl-D-erythritol + ADP (R05634, EC 2.7.1.148). Catalysed by 4-diphosphocytidyl-2-C-methyl-D-erythritol kinase: THII_2309.
Step 5: 2-Phospho-4-(cytidine 5'-diphospho)-2-C-methyl-D-erythritol <=> 2-C-Methyl-D-erythritol 2,4-cyclodiphosphate. 2-Phospho-4-(cytidine 5'-diphospho)-2-C-methyl-D-erythritol <=> 2-C-Methyl-D-erythritol 2,4-cyclodiphosphate + CMP (R05637, EC 4.6.1.12). Catalysed by 2-C-methyl-D-erythritol 2,4-cyclodiphosphate synthase: THII_0359.
Step 6: 2-C-Methyl-D-erythritol 2,4-cyclodiphosphate <=> 1-Hydroxy-2-methyl-2-butenyl 4-diphosphate. 2-C-Methyl-D-erythritol 2,4-cyclodiphosphate + 2 Reduced ferredoxin <=> 1-Hydroxy-2-methyl-2-butenyl 4-diphosphate + H2O + 2 Oxidized ferredoxin (R08689, EC 1.17.7.1). Catalysed by (E)-4-hydroxy-3-methylbut-2-enyl-diphosphate synthase: THII_1401. Alternatively: 1-Hydroxy-2-methyl-2-butenyl 4-diphosphate + H2O + Oxidized flavodoxin <=> 2-C-Methyl-D-erythritol 2,4-cyclodiphosphate + Reduced flavodoxin (R10859, EC 1.17.7.3). Catalysed by (E)-4-hydroxy-3-methylbut-2-enyl-diphosphate synthase: THII_1401.
Step 7: 1-Hydroxy-2-methyl-2-butenyl 4-diphosphate <=> Isopentenyl diphosphate. 1-Hydroxy-2-methyl-2-butenyl 4-diphosphate + 2 Reduced ferredoxin + 2 H+ <=> Isopentenyl diphosphate + 2 Oxidized ferredoxin + H2O (R05884, EC 1.17.7.4). Catalysed by 4-hydroxy-3-methylbut-2-en-1-yl diphosphate reductase: THII_3542.
Step 8: Isopentenyl diphosphate <=> Dimethylallyl diphosphate. Reaction R01123. No gene is listed for this step.

Photorespiration (module M00532, partly present):
Step 1: D-Ribulose 1,5-bisphosphate <=> 2-Phosphoglycolate + 3-Phospho-D-glycerate. D-Ribulose 1,5-bisphosphate + Oxygen <=> 3-Phospho-D-glycerate + 2-Phosphoglycolate (R03140, EC 4.1.1.39). Catalysed by ribulose-bisphosphate carboxylase large chain: THII_3311; ribulose-bisphosphate carboxylase small chain: THII_3312.
Step 2: 2-Phosphoglycolate <=> Glycolate. 2-Phosphoglycolate + H2O <=> Glycolate + Orthophosphate (R01334, EC 3.1.3.18). Catalysed by phosphoglycolate phosphatase: THII_3430, THII_3701.
Step 3: Glycolate + Oxygen <=> Glyoxylate + Hydrogen peroxide (R00475, EC 1.1.3.15). Catalysed by glycolate dehydrogenase FAD-linked subunit: THII_2764; glycolate dehydrogenase FAD-binding subunit: THII_0985; glycolate dehydrogenase iron-sulfur subunit: THII_1716.
Step 4: Hydrogen peroxide <=> Oxygen. 2 Hydrogen peroxide <=> Oxygen + 2 H2O (R00009, EC 1.11.1.6). Catalysed by catalase: THII_1376.
Step 5: From the product of step 3: Glyoxylate + L-Glutamate <=> 2-Oxoglutarate + Glycine. Glycine + 2-Oxoglutarate <=> Glyoxylate + L-Glutamate (R00372, EC 2.6.1.44). Catalysed by alanine-glyoxylate transaminase / serine-glyoxylate transaminase / serine-pyruvate transaminase: THII_1889.
Alternative to step 5: Glyoxylate => Glycine. L-Alanine + Glyoxylate <=> Pyruvate + Glycine (R00369, EC 2.6.1.44). Catalysed by alanine-glyoxylate transaminase / serine-glyoxylate transaminase / serine-pyruvate transaminase: THII_1889.
Step 6: Glycine <=> L-Serine. 5,10-Methylenetetrahydrofolate + Glycine + H2O <=> Tetrahydrofolate + L-Serine (R00945, EC 2.1.2.1). Catalysed by glycine hydroxymethyltransferase: THII_0595.
Step 7: L-Serine + Glyoxylate <=> Hydroxypyruvate + Glycine (R00588, EC 2.6.1.45). Catalysed by alanine-glyoxylate transaminase / serine-glyoxylate transaminase / serine-pyruvate transaminase: THII_1889.
Step 8: Hydroxypyruvate <=> D-Glycerate. Reaction R01388 or R01392. No gene is listed for this step.
Step 9: D-Glycerate <=> 3-Phospho-D-glycerate. Reaction R01514. No gene is listed for this step.
Step 10: From the product of step 7: Glycine <=> Ammonia. Glycine + Tetrahydrofolate + NAD+ <=> 5,10-Methylenetetrahydrofolate + Ammonia + CO2 + NADH + H+ (R01221, EC 1.4.1.27). Catalysed by glycine cleavage system P protein (glycine dehydrogenase) subunit 1: THII_2084; glycine cleavage system P protein (glycine dehydrogenase) subunit 2: THII_2594; dihydrolipoyl dehydrogenase: THII_3258, THII_3443; glycine cleavage system T protein (aminomethyltransferase): THII_2082; glycine cleavage system H protein: THII_2083.

Lysine biosynthesis, DAP aminotransferase pathway, aspartate => lysine (module M00527, partly present):
Step 1: L-Aspartate <=> 4-Phospho-L-aspartate. Reaction R00480 (THII_0196), as in step 1 of module M00018.
Step 2: 4-Phospho-L-aspartate <=> L-Aspartate 4-semialdehyde. Reaction R02291 (THII_1032), as in step 2 of module M00018.
Step 3: L-Aspartate 4-semialdehyde <=> (2S,4S)-4-Hydroxy-2,3,4,5-tetrahydrodipicolinate. L-Aspartate 4-semialdehyde + Pyruvate <=> (2S,4S)-4-Hydroxy-2,3,4,5-tetrahydrodipicolinate + H2O (R10147, EC 4.3.3.7). Catalysed by 4-hydroxy-tetrahydrodipicolinate synthase: THII_0095.
Step 4: (2S,4S)-4-Hydroxy-2,3,4,5-tetrahydrodipicolinate <=> 2,3,4,5-Tetrahydrodipicolinate. 2,3,4,5-Tetrahydrodipicolinate + NAD+ + H2O <=> (2S,4S)-4-Hydroxy-2,3,4,5-tetrahydrodipicolinate + NADH + H+ (R04198, EC 1.17.1.8). Catalysed by 4-hydroxy-tetrahydrodipicolinate reductase: THII_1909. Alternatively: 2,3,4,5-Tetrahydrodipicolinate + NADP+ + H2O <=> (2S,4S)-4-Hydroxy-2,3,4,5-tetrahydrodipicolinate + NADPH + H+ (R04199, EC 1.17.1.8). Catalysed by 4-hydroxy-tetrahydrodipicolinate reductase: THII_1909.
Step 5: 2,3,4,5-Tetrahydrodipicolinate <=> LL-2,6-Diaminoheptanedioate. Reaction R07613. No gene is listed for this step.
Step 6: LL-2,6-Diaminoheptanedioate <=> meso-2,6-Diaminoheptanedioate (R02735, EC 5.1.1.7). Catalysed by diaminopimelate epimerase: THII_0209.
Step 7: meso-2,6-Diaminoheptanedioate <=> L-Lysine. meso-2,6-Diaminoheptanedioate <=> L-Lysine + CO2 (R00451, EC 4.1.1.20). Catalysed by diaminopimelate decarboxylase: THII_0677, THII_3716.

Ubiquinone biosynthesis, O2-independent, prokaryotes, chorismate (+ polyprenyl-PP) => ubiquinol (module M00989, partly present):
Step 1: Chorismate <=> 4-Hydroxybenzoate. Reaction R01302. No gene is listed for this step.
Step 2: 4-Hydroxybenzoate + all-trans-Polyprenyl diphosphate <=> 4-Hydroxy-3-polyprenylbenzoate. Reaction R05000 (THII_3580), as in step 2 of module M00117.
Step 3: 4-Hydroxy-3-polyprenylbenzoate <=> 2-Polyprenylphenol. Reaction R04985 (THII_2343, THII_0695), as in step 3 of module M00117.
Step 4: 2-Polyprenylphenol <=> 2-Polyprenyl-6-hydroxyphenol. 2-Polyprenylphenol + Prephenate + Acceptor <=> 2-Polyprenyl-6-hydroxyphenol + Phenylpyruvate + CO2 + Reduced acceptor (R13439, EC 1.97.1.15). Catalysed by 2-(all-trans-polyprenyl)phenol 6-hydroxylase (prephenate) UbiU: THII_2677; 2-(all-trans-polyprenyl)phenol 6-hydroxylase (prephenate) UbiV: THII_2676.
Step 5: 2-Polyprenyl-6-hydroxyphenol <=> 2-Polyprenyl-6-methoxyphenol. Reaction R08769 (THII_0670), as in step 5 of module M00117.
Step 6: 2-Polyprenyl-6-methoxyphenol <=> 2-Methoxy-6-all-trans-polyprenyl-1,4-benzoquinol. 2-Polyprenyl-6-methoxyphenol + Prephenate + Acceptor <=> 2-Methoxy-6-all-trans-polyprenyl-1,4-benzoquinol + Phenylpyruvate + CO2 + Reduced acceptor (R13440, EC 1.97.1.15). Catalysed by 2-(all-trans-polyprenyl)phenol 6-hydroxylase (prephenate) UbiU: THII_2677; 2-(all-trans-polyprenyl)phenol 6-hydroxylase (prephenate) UbiV: THII_2676.
Step 7: 2-Methoxy-6-all-trans-polyprenyl-1,4-benzoquinol <=> 5-Methoxy-2-methyl-3-(all-trans-polyprenyl)benzene-1,4-diol. Reaction R09737 (THII_1595), as in step 7 of module M00117.
Step 8: 5-Methoxy-2-methyl-3-(all-trans-polyprenyl)benzene-1,4-diol <=> 3-Demethylubiquinol. 5-Methoxy-2-methyl-3-(all-trans-polyprenyl)benzene-1,4-diol + Prephenate + Acceptor <=> 3-Demethylubiquinol + Phenylpyruvate + CO2 + Reduced acceptor (R13441, EC 1.97.1.15). Catalysed by 2-(all-trans-polyprenyl)phenol 6-hydroxylase (prephenate) UbiU: THII_2677; 2-(all-trans-polyprenyl)phenol 6-hydroxylase (prephenate) UbiV: THII_2676.
Step 9: 3-Demethylubiquinol <=> Ubiquinol. Reaction R12657 (THII_0670), as in step 9 of module M00117.

Ornithine-ammonia cycle (module M00978, partly present):
Step 1: Ammonia <=> L-Glutamine. ATP + L-Glutamate + Ammonia <=> ADP + Orthophosphate + L-Glutamine (R00253, EC 6.3.1.2). Catalysed by glutamine synthetase: THII_0257.
Step 2: L-Glutamine <=> Carbamoyl phosphate. 2 ATP + L-Glutamine + HCO3- + H2O <=> 2 ADP + Orthophosphate + L-Glutamate + Carbamoyl phosphate (R00575, EC 6.3.5.5). Catalysed by carbamoyl-phosphate synthase large subunit: THII_0708; carbamoyl-phosphate synthase small subunit: THII_0709.
Step 3: Carbamoyl phosphate <=> L-Citrulline. Carbamoyl phosphate + L-Ornithine <=> Orthophosphate + L-Citrulline (R01398, EC 2.1.3.3). Catalysed by ornithine carbamoyltransferase: THII_0713.
Step 4: L-Citrulline <=> N-(L-Arginino)succinate. ATP + L-Citrulline + L-Aspartate <=> AMP + Diphosphate + N-(L-Arginino)succinate (R01954, EC 6.3.4.5). Catalysed by argininosuccinate synthase: THII_3941.
Step 5: N-(L-Arginino)succinate <=> L-Arginine. N-(L-Arginino)succinate <=> Fumarate + L-Arginine (R01086, EC 4.3.2.1). Catalysed by argininosuccinate lyase: THII_0752.
Step 6: L-Arginine <=> CO2 + Ammonia. Reaction R13308. No gene is listed for this step.

C10-C20 isoprenoid biosynthesis, bacteria (module M00364, partly present):
Step 1: Dimethylallyl diphosphate + Isopentenyl diphosphate <=> Geranyl diphosphate. Dimethylallyl diphosphate + Isopentenyl diphosphate <=> Diphosphate + Geranyl diphosphate (R01658, EC 2.5.1.1). Catalysed by geranylgeranyl diphosphate synthase, type II: THII_1368.
Step 2: Geranyl diphosphate + Isopentenyl diphosphate <=> trans,trans-Farnesyl diphosphate. Geranyl diphosphate + Isopentenyl diphosphate <=> Diphosphate + trans,trans-Farnesyl diphosphate (R02003, EC 2.5.1.10). Catalysed by geranylgeranyl diphosphate synthase, type II: THII_1368.
Step 3: trans,trans-Farnesyl diphosphate + Isopentenyl diphosphate <=> Geranylgeranyl diphosphate. trans,trans-Farnesyl diphosphate + Isopentenyl diphosphate <=> Diphosphate + Geranylgeranyl diphosphate (R02061, EC 2.5.1.29). Catalysed by geranylgeranyl diphosphate synthase, type II: THII_1368.

Trehalose biosynthesis, D-glucose-1P => trehalose (module M00565, partly present):
Step 1: D-Glucose 1-phosphate <=> ADP-glucose. ATP + D-Glucose 1-phosphate <=> Diphosphate + ADP-glucose (R00948, EC 2.7.7.27). Catalysed by glucose-1-phosphate adenylyltransferase: THII_1444.
Step 2: ADP-glucose <=> Amylose. ADP-glucose + Amylose <=> ADP + Amylose (R02421, EC 2.4.1.21). Catalysed by starch synthase: THII_3487, THII_3491.
Step 3: Amylose <=> Starch (R02110, EC 2.4.1.18). Catalysed by 1,4-alpha-glucan branching enzyme: THII_2115.
Step 4: Starch <=> Maltodextrin. Reaction R11261. No gene is listed for this step.
Step 5: Maltodextrin <=> 1-alpha-D-[(1->4)-alpha-D-Glucosyl](n-1)-alpha-D-glucopyranoside. Reaction R01824. No gene is listed for this step.
Step 6: 1-alpha-D-[(1->4)-alpha-D-Glucosyl](n-1)-alpha-D-glucopyranoside <=> alpha,alpha-Trehalose. Reaction R11256. No gene is listed for this step.

Further reactions:
trans,trans-Farnesyl diphosphate <=> Presqualene diphosphate. 2 trans,trans-Farnesyl diphosphate <=> Diphosphate + Presqualene diphosphate (R00702, EC 2.5.1.96). Catalysed by 4,4'-diapophytoene synthase: THII_3156.
Acetyl-CoA <=> Acetoacetyl-CoA. 2 Acetyl-CoA <=> CoA + Acetoacetyl-CoA (R00238, EC 2.3.1.9). Catalysed by acetyl-CoA C-acetyltransferase: THII_0839.
